# Cardiolipin Biosynthesis CL(i-15:0/20:0/21:0/i-22:0) (PW248117)

Organism: Homo sapiens
Category: Metabolic

## Reactions among these elements
1. Dihydroxyacetone phosphate + NADH => Glycerol 3-phosphate + NAD; catalyst: Glycerol-3-phosphate dehydrogenase [NAD(+)], cytoplasmic (GPD1)
2. Isopentadecanoyl-CoA + Glycerol 3-phosphate => Coenzyme A + LysoPA(i-15:0/0:0); catalyst: Glycerol-3-phosphate acyltransferase

## Proteins
Glycerol-3-phosphate dehydrogenase [NAD(+)], cytoplasmic (GPD1, P21695); 1-Acyl-sn-glycerol-3-phosphate acyltransferase epsilon (AGPAT5, Q9NUQ2); Phosphatidate cytidylyltransferase 2 (CDS2, O95674); CDP-diacylglycerol--glycerol-3-phosphate 3-phosphatidyltransferase, mitochondrial (PGS1, Q32NB8); Phosphatidylglycerophosphatase and protein-tyrosine phosphatase 1 (PTPMT1, Q8WUK0); Cardiolipin synthase (CRLS1, Q9UJA2); Glycerol-3-phosphate acyltransferase

## Genes in the diagram
GPAM

## Metabolites
Coenzyme A; Cytidine monophosphate; Cytidine triphosphate; Dihydroxyacetone phosphate; Eicosanoyl-CoA; Glycerol 3-phosphate; Hydrogen Ion; Isopentadecanoyl-CoA; LysoPA(i-15:0/0:0); NAD; NADH; PA(i-15:0/20:0); PG(16:0/16:0); Phosphate; Pyrophosphate; Water

## Description
Cardiolipin (CL) is an important component of the inner mitochondrial membrane where it constitutes about 20% of the total lipid composition. It is essential for the optimal function of numerous enzymes that are involved in mitochondrial energy metabolism (Wikipedia). Cardiolipin biosynthesis occurs mainly in the mitochondria, but there also exists an alternative synthesis route for CDP-diacylglycerol that takes place in the endoplasmic reticulum. This second route may supplement this pathway. All membrane-localized enzymes are coloured dark green in the image. First, dihydroxyacetone phosphate (or glycerone phosphate) from glycolysis is used by the cytosolic enzyme glycerol-3-phosphate dehydrogenase [NAD(+)] to synthesize sn-glycerol 3-phosphate. Second, the mitochondrial outer membrane enzyme glycerol-3-phosphate acyltransferase esterifies an acyl-group to the sn-1 position of sn-glycerol 3-phosphate to form 1-acyl-sn-glycerol 3-phosphate (lysophosphatidic acid or LPA). Third, the enzyme 1-acyl-sn-glycerol-3-phosphate acyltransferase converts LPA into phosphatidic acid (PA or 1,2-diacyl-sn-glycerol 3-phosphate) by esterifying an acyl-group to the sn-2 position of the glycerol backbone. PA is then transferred to the inner mitochondrial membrane to continue cardiolipin synthesis. Fourth, magnesium-dependent phosphatidate cytidylyltransferase catalyzes the conversion of PA into CDP-diacylglycerol. Fifth, CDP-diacylglycerol--glycerol-3-phosphate 3-phosphatidyltransferase synthesizes phosphatidylglycerophosphate (PGP). Sixth, phosphatidylglycerophosphatase and protein-tyrosine phosphatase dephosphorylates PGP to form phosphatidylglycerol (PG). Last, cardiolipin synthase catalyzes the synthesis of cardiolipin by transferring a phosphatidyl group from a second CDP-diacylglycerol to PG. It requires a divalent metal cation cofactor.

## References
PMID 16678169, PMID 21173190, PMID 22409430, PMID 18238778, PMID 16460752